Nucleotide metabolism in an organism or community that the file does not name
Subsystem of Model Exported from COBRA Toolbox (emilpaulitz/PCM), a genome-scale metabolic model of an organism or community that the file does not name. It holds 48 reactions and 53 genes.

1. N6-(1,2-dicarboxyethyl)AMP AMP-lyase (fumarate-forming) (R01083), EC 4.3.2.2
   adenylo-succinate => Adenosine 5-monophosphate + Fumarate  (chloroplast)

2. ATP:AMP phosphotransferase (R00127), EC 2.7.4.3
   Adenosine 5-triphosphate + Adenosine 5-monophosphate <=> 2 Adenosine 5-diphosphate  (chloroplast)
   Genes: LOC113355935

3. ATP:nucleoside-diphosphate phosphotransferase (R00331), EC 2.7.4.6
   Adenosine 5-triphosphate + H+, proton + NDP <=> Adenosine 5-diphosphate + Nucleoside triphosphate  (chloroplast)
   Genes: LOC113276495 or LOC113281551

4. ATP:IDP phosphotransferase (R00722), EC 2.7.4.6
   Adenosine 5-triphosphate + H+, proton + IDP <=> Adenosine 5-diphosphate + ITP  (chloroplast)
   Genes: LOC113276495 or LOC113281551

5. ATP:UMP phosphotransferase (R00158), EC 2.7.4.14, 2.7.4.22
   Adenosine 5-triphosphate + Uridine 5-phosphate <=> Adenosine 5-diphosphate + Uridine diphosphate  (chloroplast)
   Genes: LOC113289783 or LOC113300256

6. ATP:dAMP phosphotransferase (R01547), EC 2.7.4.3
   Adenosine 5-triphosphate + dAMP <=> Adenosine 5-diphosphate + dADP  (chloroplast)
   Genes: LOC113355935

7. ATP:dTDP phosphotransferase (R02093), EC 2.7.4.6
   Adenosine 5-triphosphate + H+, proton + dTDP <=> Adenosine 5-diphosphate + dTTP  (chloroplast)
   Genes: LOC113276495 or LOC113281551

8. ATP:dCDP phosphotransferase (R02326), EC 2.7.4.6
   Adenosine 5-triphosphate + H+, proton + dCDP <=> Adenosine 5-diphosphate + dCTP  (chloroplast)
   Genes: LOC113276495 or LOC113281551

9. ATP:dUDP phosphotransferase (R02331), EC 2.7.4.6
   Adenosine 5-triphosphate + dUDP <=> Adenosine 5-diphosphate + dUTP  (chloroplast)
   Genes: LOC113276495 or LOC113281551

10. ATP:dIDP phosphotransferase (R03530), EC 2.7.4.6
   Adenosine 5-triphosphate + H+, proton + dIDP <=> Adenosine 5-diphosphate + dITP  (chloroplast)
   Genes: LOC113276495 or LOC113281551

11. ATP:GMP phosphotransferase (R00332), EC 2.7.4.8
   Adenosine 5-triphosphate + GMP <=> Adenosine 5-diphosphate + Guanosine diphosphate + 2 H+, proton  (chloroplast)
   Note: Imported from aragem model, gpr from Uniprot

12. ATP:CMP phosphotransferase (R00512), EC 2.7.4.14, 2.7.4.25
   Adenosine 5-triphosphate + Cytidine 5-monophosphate <=> Adenosine 5-diphosphate + CDP  (chloroplast)
   Note: Imported from aragem model, gpr from Uniprot

13. ATP:CDP phosphotransferase (R00570), EC 2.7.4.6
   Adenosine 5-triphosphate + CDP => Adenosine 5-diphosphate + Cytidine triphosphate  (chloroplast)
   Genes: LOC113276495 or LOC113281551

14. ATP:dGDP phosphotransferase (R01857), EC 2.7.4.6
   Adenosine 5-triphosphate + H+, proton + dGDP => Adenosine 5-diphosphate + dGTP  (chloroplast)
   Genes: LOC113276495 or LOC113281551

15. ATP:thymidine 5'-phosphotransferase (R01567), EC 2.7.1.145, 2.7.1.21
   Adenosine 5-triphosphate + H+, proton + Thymidine => Adenosine 5-diphosphate + dTMP  (chloroplast)
   Genes: LOC113288115 or LOC113321990
   Note: Imported from aragem model, gpr from Uniprot

16. ATP:deoxyuridine 5'-phosphotransferase (R02099), EC 2.7.1.145, 2.7.1.21
   Adenosine 5-triphosphate + H+, proton + Deoxyuridine => Adenosine 5-diphosphate + dUMP  (chloroplast)
   Genes: LOC113288115 or LOC113321990
   Note: Imported from aragem model, gpr from Uniprot

17. IMP:NAD+ oxidoreductase (R01130), EC 1.1.1.205
   H2O, water + NAD+ + H+, proton + Inosine 5-Monophosphate <=> NADH + Xanthosine 5'-phosphate  (chloroplast)
   Note: Evidence and GPR from Uniprot or BRENDA

18. xanthosine-5'-phosphate:L-glutamine amido-ligase (AMP-forming) (R01231), EC 6.3.5.2
   H2O, water + Adenosine 5-triphosphate + Glutamine + Xanthosine 5'-phosphate => Diphosphate, Pyrophosphate + Adenosine 5-monophosphate + Glutamate + 2 H+, proton + GMP  (chloroplast)
   Genes: lcl_NC_039358.1_prot_XP_026419854.1_6684 or lcl_NC_039358.1_prot_XP_026419859.1_6685 or lcl_NC_039360.1_prot_XP_026458002.1_6128 or lcl_NC_039360.1_prot_XP_026458003.1_6129 or lcl_NC_039362.1_prot_XP_026389195.1_5709
   Note: Evidence and GPR from Uniprot or BRENDA

19. AMP:diphosphate phospho-D-ribosyltransferase (R00190), EC 2.4.2.7
   Diphosphate, Pyrophosphate + Adenosine 5-monophosphate <=> 5-Phosphoribosyl 1-pyrophosphate + Adenine  (chloroplast)
   Genes: LOC113356665

20. adenosine:phosphate alpha-D-ribosyltransferase (R01561), EC 2.4.2.1
   Orthophosphate + 2 H+, proton + Adenosine <=> Adenine + alpha-D-Ribose 1-phosphate  (chloroplast)
   Genes: Potri.001G272700 or Potri.015G038800 or Potri.006G095000 or Potri.005G239900 or Potri.003G126800 or Potri.012G047600 or Potri.001G464400 or Potri.002G167800 or Potri.016G107300 or Potri.009G040200 or Potri.001G104600 or Potri.003G125400 or Potri.016G109300 or Potri.001G272800 or Potri.001G106100 or Potri.011G162500 or Potri.016G033200 or Potri.001G246900 or Potri.009G067200 or Potri.014G094900 or Potri.002G021800 or Potri.009G067100 or Potri.006G035400
   Note: Evidence and GPR from Uniprot or BRENDA

21. UMP:diphosphate phospho-alpha-D-ribosyltransferase (R00966), EC 2.4.2.9
   Diphosphate, Pyrophosphate + Uridine 5-phosphate <=> Uracil + 5-Phosphoribosyl 1-pyrophosphate  (chloroplast)
   Genes: LOC113310957

22. adenosine 5'-monophosphate phosphohydrolase (R00183), EC 3.1.3.5
   H2O, water + Adenosine 5-monophosphate => Orthophosphate + Adenosine  (chloroplast)
   Genes: lcl_NC_039359.1_prot_XP_026446408.1_672
   Note: Evidence and GPR from Uniprot or BRENDA

23. adenosine aminohydrolase (R01560), EC 3.5.4.4
   H2O, water + H+, proton + Adenosine => Ammonia + Inosine  (chloroplast)
   Genes: Potri.011G000100
   Note: Evidence and GPR from Uniprot or BRENDA

24. inosine:phosphate alpha-D-ribosyltransferase (R01863), EC 2.4.2.1
   Orthophosphate + 2 H+, proton + Inosine => alpha-D-Ribose 1-phosphate + Hypoxanthine  (chloroplast)
   Genes: Potri.001G272700 or Potri.015G038800 or Potri.006G095000 or Potri.005G239900 or Potri.003G126800 or Potri.012G047600 or Potri.001G464400 or Potri.002G167800 or Potri.016G107300 or Potri.009G040200 or Potri.001G104600 or Potri.003G125400 or Potri.016G109300 or Potri.001G272800 or Potri.001G106100 or Potri.011G162500 or Potri.016G033200 or Potri.001G246900 or Potri.009G067200 or Potri.014G094900 or Potri.002G021800 or Potri.009G067100 or Potri.006G035400
   Note: Evidence and GPR from Uniprot or BRENDA

25. inosine ribohydrolase (R01770), EC 3.2.2.1, 3.2.2.2
   H2O, water + Inosine => D-Ribose + Hypoxanthine  (chloroplast)
   Genes: Potri.007G144600 or Potri.013G028500 or Potri.010G027000 or Potri.008G197400 or Potri.008G197500
   Note: Evidence and GPR from Uniprot or BRENDA

26. AMP aminohydrolase (R00181), EC 3.5.4.17, 3.5.4.6
   H2O, water + Adenosine 5-monophosphate + H+, proton => Ammonia + Inosine 5-Monophosphate  (chloroplast)
   Genes: Potri.006G102000 or Potri.016G119300 or Potri.010G034800
   Note: Evidence and GPR from Uniprot or BRENDA

27. inosine 5'-monophosphate phosphohydrolase (R01126), EC 3.1.3.5, 3.1.3.99
   H2O, water + Inosine 5-Monophosphate => Orthophosphate + Inosine  (chloroplast)
   Genes: lcl_NC_039359.1_prot_XP_026446408.1_672
   Note: Evidence and GPR from Uniprot or BRENDA

28. dUTP nucleotidohydrolase (R02100), EC 3.6.1.23
   H2O, water + H+, proton + dUTP => Diphosphate, Pyrophosphate + dUMP  (chloroplast)
   Genes: unknown gene
   Note: Evidence and GPR from Uniprot or BRENDA

29. cytidine aminohydrolase (R01878), EC 3.5.4.5
   H2O, water + H+, proton + Cytidine => Ammonia + Uridine  (chloroplast)
   Genes: Potri.006G150600 or Potri.018G066400
   Note: Evidence and GPR from Uniprot or BRENDA

30. ATP:uridine 5'-phosphotransferase (R00964), EC 2.7.1.213, 2.7.1.48
   Adenosine 5-triphosphate + Uridine => Adenosine 5-diphosphate + H+, proton + Uridine 5-phosphate  (chloroplast)
   Genes: lcl_NC_039361.1_prot_XP_026381997.1_3764 or lcl_NC_039362.1_prot_XP_026386053.1_1181
   Note: Imported from aragem model, gpr from Uniprot

31. UTP:formate 2'-oxidoreductase (R11635), EC 1.1.98.6
   Formate + Uridine triphosphate + H+, proton => H2O, water + CO2, carbon dioxide + dUTP  (chloroplast)
   Note: Evidence and GPR from Uniprot or BRENDA

32. ATP pyrophosphohydrolase (R00087)
   H2O, water + Adenosine 5-triphosphate => Diphosphate, Pyrophosphate + Adenosine 5-monophosphate + H+, proton  (chloroplast)

33. guanosine:phosphate alpha-D-ribosyltransferase (R02147), EC 2.4.2.1, 2.4.2.15
   Orthophosphate + 2 H+, proton + Guanosine => alpha-D-Ribose 1-phosphate + Guanine  (chloroplast)
   Genes: Potri.001G272700 or Potri.015G038800 or Potri.006G095000 or Potri.005G239900 or Potri.003G126800 or Potri.012G047600 or Potri.001G464400 or Potri.002G167800 or Potri.016G107300 or Potri.009G040200 or Potri.001G104600 or Potri.003G125400 or Potri.016G109300 or Potri.001G272800 or Potri.001G106100 or Potri.011G162500 or Potri.016G033200 or Potri.001G246900 or Potri.009G067200 or Potri.014G094900 or Potri.002G021800 or Potri.009G067100 or Potri.006G035400
   Note: Evidence and GPR from Uniprot or BRENDA

34. ATP:guanosine 5'-phosphotransferase (R01228), EC 2.7.1.73
   Adenosine 5-triphosphate + H+, proton + Guanosine => Adenosine 5-diphosphate + GMP  (chloroplast)
   Note: Evidence and GPR from Uniprot or BRENDA

35. guanosine 5'-monophosphate phosphohydrolase (R01227), EC 3.1.3.5
   H2O, water + GMP => Orthophosphate + 2 H+, proton + Guanosine  (chloroplast)
   Genes: lcl_NC_039359.1_prot_XP_026446408.1_672
   Note: Evidence and GPR from Uniprot or BRENDA

36. deoxycytidine aminohydrolase (R02485), EC 3.5.4.5
   H2O, water + H+, proton + Deoxycytidine => Ammonia + Deoxyuridine  (chloroplast)
   Genes: Potri.006G150600 or Potri.018G066400
   Note: Evidence and GPR from Uniprot or BRENDA

37. dCMP aminohydrolase (R01663), EC 3.5.4.12
   H2O, water + H+, proton + dCMP => Ammonia + dUMP  (chloroplast)
   Genes: Potri.012G097800 or Potri.015G096400
   Note: Evidence and GPR from Uniprot or BRENDA

38. cytidine-5'-monophosphate phosphohydrolase (R00511), EC 3.1.3.5, 3.1.3.91
   H2O, water + Cytidine 5-monophosphate => Orthophosphate + Cytidine  (chloroplast)
   Genes: lcl_NC_039359.1_prot_XP_026446408.1_672
   Note: Evidence and GPR from Uniprot or BRENDA

39. ATP:cytidine 5'-phosphotransferase (R00513), EC 2.7.1.213, 2.7.1.48
   Adenosine 5-triphosphate + Cytidine => Adenosine 5-diphosphate + Cytidine 5-monophosphate + H+, proton  (chloroplast)
   Genes: lcl_NC_039361.1_prot_XP_026381997.1_3764 or lcl_NC_039362.1_prot_XP_026386053.1_1181
   Note: Imported from aragem model, gpr from Uniprot

40. GTP:cytidine 5'-phosphotransferase (R00517), EC 2.7.1.48
   Guanosine triphosphate + Cytidine => Guanosine diphosphate + Cytidine 5-monophosphate + H+, proton  (chloroplast)
   Genes: lcl_NC_039361.1_prot_XP_026381997.1_3764 or lcl_NC_039362.1_prot_XP_026386053.1_1181
   Note: Imported from aragem model, gpr from Uniprot

41. ATP:GDP phosphotransferase (R00330), EC 2.7.4.6
   Adenosine 5-triphosphate + Guanosine diphosphate => Adenosine 5-diphosphate + Guanosine triphosphate  (chloroplast)
   Genes: LOC113276495 or LOC113281551

42. GTP:uridine 5'-phosphotransferase (R00968), EC 2.7.1.48
   Guanosine triphosphate + Uridine => Guanosine diphosphate + H+, proton + Uridine 5-phosphate  (chloroplast)
   Genes: lcl_NC_039361.1_prot_XP_026381997.1_3764 or lcl_NC_039362.1_prot_XP_026386053.1_1181
   Note: Imported from aragem model, gpr from Uniprot

43. uridine 5'-monophosphate phosphohydrolase (R00963), EC 3.1.3.5
   H2O, water + Uridine 5-phosphate => Orthophosphate + Uridine  (chloroplast)
   Genes: lcl_NC_039359.1_prot_XP_026446408.1_672
   Note: Evidence and GPR from Uniprot or BRENDA

44. xanthosine 5'-phosphate phosphohydrolase (R02719), EC 3.1.3.5
   H2O, water + Xanthosine 5'-phosphate => Orthophosphate + 2 H+, proton + Xanthosine  (chloroplast)
   Genes: lcl_NC_039359.1_prot_XP_026446408.1_672
   Note: Evidence and GPR from Uniprot or BRENDA

45. dCTP aminohydrolase (R02325), EC 3.5.4.13
   H2O, water + dCTP => Ammonia + 3 H+, proton + dUTP  (chloroplast)
   Note: Evidence and GPR from Uniprot or BRENDA

46. xanthosine-5'-phosphate:ammonia ligase (AMP-forming) (R01230), EC 6.3.5.2
   Adenosine 5-triphosphate + Ammonia + Xanthosine 5'-phosphate => Diphosphate, Pyrophosphate + Adenosine 5-monophosphate + 2 H+, proton + GMP  (chloroplast)
   Note: Evidence and GPR from Uniprot or BRENDA

47. ATP:dADP phosphotransferase (R01137), EC 2.7.4.6
   Adenosine 5-triphosphate + dADP => Adenosine 5-diphosphate + dATP  (chloroplast)
   Genes: LOC113276495 or LOC113281551

48. ATP:UDP phosphotransferase (R00156), EC 2.7.4.6
   Adenosine 5-triphosphate + Uridine diphosphate => Adenosine 5-diphosphate + Uridine triphosphate  (chloroplast)
   Genes: LOC113276495 or LOC113281551

Genes: LOC113355935, LOC113276495, LOC113281551, LOC113289783, LOC113300256, LOC113356665, lcl_NC_039361.1_prot_XP_026381997.1_3764, lcl_NC_039362.1_prot_XP_026386053.1_1181, LOC113310957, LOC113288115, LOC113321990, lcl_NC_039359.1_prot_XP_026446408.1_672, lcl_NC_039358.1_prot_XP_026419854.1_6684, lcl_NC_039358.1_prot_XP_026419859.1_6685, lcl_NC_039360.1_prot_XP_026458002.1_6128, lcl_NC_039360.1_prot_XP_026458003.1_6129, lcl_NC_039362.1_prot_XP_026389195.1_5709, Potri.011G000100, Potri.006G150600, Potri.018G066400, Potri.001G272700, Potri.015G038800, Potri.006G095000, Potri.005G239900, Potri.003G126800, Potri.012G047600, Potri.001G464400, Potri.002G167800, Potri.016G107300, Potri.009G040200, Potri.001G104600, Potri.003G125400, Potri.016G109300, Potri.001G272800, Potri.001G106100, Potri.011G162500, Potri.016G033200, Potri.001G246900, Potri.009G067200, Potri.014G094900, Potri.002G021800, Potri.009G067100, Potri.006G035400, Potri.006G102000, Potri.016G119300, Potri.010G034800, Potri.007G144600, Potri.013G028500, Potri.010G027000, Potri.008G197400, Potri.008G197500, Potri.012G097800, Potri.015G096400